One subsystem of GCA_003269275.1 (dienerlab/2026_strain_course), a genome-scale metabolic model of an organism or community that the file does not name: 37 reactions and 8 genes.

reaction | equation | compartment | EC | gene rule | PMID
2-phospho-D-glycerate hydro-lyase (phosphoenolpyruvate-forming) | 2-Phospho-D-glycerate ⇌ H2O + Phosphoenolpyruvate | cytosol | 4.2.1.11 | QLTS01000004_1_9 | -
ATP:pyruvate 2-O-phosphotransferase | H+ + ADP + Phosphoenolpyruvate → Pyruvate + ATP | cytosol | 2.7.1.40 | QLTS01000001_1_366 | -
GTP:pyruvate 2-O-phosphotransferase | H+ + Phosphoenolpyruvate + GDP → Pyruvate + GTP | cytosol | 2.7.1.40 | QLTS01000001_1_366 | -
CTP:pyruvate 2-O-phosphotransferase | H+ + Phosphoenolpyruvate + CDP → Pyruvate + CTP | cytosol | 2.7.1.40 | QLTS01000001_1_366 | -
CTP:D-fructose-6-phosphate 1-phosphotransferase | CTP + D-fructose-6-phosphate → H+ + CDP + D-fructose-1,6-bisphosphate | cytosol | 2.7.1.11 | QLTS01000001_1_627 | -
D-fructose-1,6-bisphosphate D-glyceraldehyde-3-phosphate-lyase (glycerone-phosphate-forming) | D-fructose-1,6-bisphosphate ⇌ Glyceraldehyde3-phosphate + Glycerone-phosphate | cytosol | 4.1.2.13 | QLTS01000011_1_8 | -
D-glyceraldehyde-3-phosphate aldose-ketose-isomerase | Glyceraldehyde3-phosphate ⇌ Glycerone-phosphate | cytosol | 5.3.1.1 | QLTS01000004_1_7 | -
Sedoheptulose 1,7-bisphosphate D-glyceraldehyde-3-phosphate-lyase | Sedoheptulose 1,7-bisphosphate ⇌ Glycerone-phosphate + D-Erythrose4-phosphate | cytosol | 4.1.2.13 | QLTS01000011_1_8 | -
D-Fructose 1-phosphate D-glyceraldehyde-3-phosphate-lyase | D-fructose-1-phosphate ⇌ Glycerone-phosphate + D-Glyceraldehyde | cytosol | 4.1.2.13 | QLTS01000011_1_8 | -
beta-D-fructose-1,6-bisphosphate D-glyceraldehyde-3-phosphate-lyase (glycerone-phosphate-forming) | 1,6-di-O-phosphonato-beta-D-fructofuranose ⇌ Glyceraldehyde3-phosphate + Glycerone-phosphate | cytosol | 4.1.2.13 | QLTS01000011_1_8 | -
D-glyceraldehyde 3-phosphate:NADP+ oxidoreductase | H2O + NADP + Glyceraldehyde3-phosphate → 2 H+ + NADPH + 3-Phosphoglycerate | cytosol | 1.2.1.9 | QLTS01000010_1_41 | -
ATP:3-phospho-D-glycerate 1-phosphotransferase | ATP + 3-Phosphoglycerate ⇌ ADP + 1,3-Bisphospho-D-glycerate | cytosol | 2.7.2.3 | QLTS01000004_1_7 | -
D-Glyceraldehyde-3-phosphate:NAD+ oxidoreductase(phosphorylating) | Phosphate + NAD + Glyceraldehyde3-phosphate ⇌ H+ + NADH + 1,3-Bisphospho-D-glycerate | cytosol | 1.2.1.12 | QLTS01000004_1_6 | -
2-Phospho-D-glycerate 2,3-phosphomutase | 2-Phospho-D-glycerate ⇌ 3-Phosphoglycerate | cytosol | 5.4.2.12 | QLTS01000004_1_8 | -
CTP:Sedoheptulose 7-phosphate 1-phosphotransferase | CTP + Sedoheptulose7-phosphate → H+ + CDP + Sedoheptulose 1,7-bisphosphate | cytosol | 2.7.1.11 | QLTS01000001_1_627 | -
CTP:D-Tagatose 6-phosphate 1-phosphotransferase | CTP + D-Tagatose 6-phosphate → H+ + CDP + D-Tagatose 1,6-biphosphate | cytosol | 2.7.1.11 | QLTS01000001_1_627 | -
CTP:D-fructose-6-phosphate 1-phosphotransferase | CTP + 6-O-phosphonato-beta-D-fructofuranose → H+ + CDP + 1,6-di-O-phosphonato-beta-D-fructofuranose | cytosol | 2.7.1.11 | QLTS01000001_1_627 | -
UTP:pyruvate 2-O-phosphotransferase | H+ + UDP + Phosphoenolpyruvate → Pyruvate + UTP | cytosol | 2.7.1.40 | QLTS01000001_1_366 | -
UTP:D-fructose-6-phosphate 1-phosphotransferase | UTP + D-fructose-6-phosphate → H+ + UDP + D-fructose-1,6-bisphosphate | cytosol | 2.7.1.11 | QLTS01000001_1_627 | -
UTP:Sedoheptulose 7-phosphate 1-phosphotransferase | UTP + Sedoheptulose7-phosphate → H+ + UDP + Sedoheptulose 1,7-bisphosphate | cytosol | 2.7.1.11 | QLTS01000001_1_627 | -
UTP:D-Tagatose 6-phosphate 1-phosphotransferase | UTP + D-Tagatose 6-phosphate → H+ + UDP + D-Tagatose 1,6-biphosphate | cytosol | 2.7.1.11 | QLTS01000001_1_627 | -
UTP:D-fructose-6-phosphate 1-phosphotransferase | UTP + 6-O-phosphonato-beta-D-fructofuranose → H+ + UDP + 1,6-di-O-phosphonato-beta-D-fructofuranose | cytosol | 2.7.1.11 | QLTS01000001_1_627 | -
ITP:pyruvate 2-O-phosphotransferase | H+ + Phosphoenolpyruvate + IDP → Pyruvate + ITP | cytosol | 2.7.1.40 | QLTS01000001_1_366 | -
ITP:D-fructose-6-phosphate 1-phosphotransferase | ITP + D-fructose-6-phosphate → H+ + IDP + D-fructose-1,6-bisphosphate | cytosol | 2.7.1.11 | QLTS01000001_1_627 | -
ITP:Sedoheptulose 7-phosphate 1-phosphotransferase | ITP + Sedoheptulose7-phosphate → H+ + IDP + Sedoheptulose 1,7-bisphosphate | cytosol | 2.7.1.11 | QLTS01000001_1_627 | -
ITP:D-Tagatose 6-phosphate 1-phosphotransferase | ITP + D-Tagatose 6-phosphate → H+ + IDP + D-Tagatose 1,6-biphosphate | cytosol | 2.7.1.11 | QLTS01000001_1_627 | -
ITP:D-fructose-6-phosphate 1-phosphotransferase | ITP + 6-O-phosphonato-beta-D-fructofuranose → H+ + IDP + 1,6-di-O-phosphonato-beta-D-fructofuranose | cytosol | 2.7.1.11 | QLTS01000001_1_627 | -
dATP:pyruvate 2-O-phosphotransferase | H+ + Phosphoenolpyruvate + dADP → Pyruvate + dATP | cytosol | 2.7.1.40 | QLTS01000001_1_366 | -
dGTP:pyruvate 2-O-phosphotransferase | H+ + Phosphoenolpyruvate + dGDP → Pyruvate + dGTP | cytosol | 2.7.1.40 | QLTS01000001_1_366 | -
NTP:pyruvate O2-phosphotransferase | H+ + Phosphoenolpyruvate + NDP → Pyruvate + NTP | cytosol | 2.7.1.40 | QLTS01000001_1_366 | -
ATP:D-fructose-6-phosphate 1-phosphotransferase | ATP + D-fructose-6-phosphate → H+ + ADP + D-fructose-1,6-bisphosphate | cytosol | 2.7.1.11 | QLTS01000001_1_627 | -
diphosphate:D-fructose-6-phosphate 1-phosphotransferase | PPi + D-fructose-6-phosphate → Phosphate + H+ + D-fructose-1,6-bisphosphate | cytosol | 2.7.1.90 | QLTS01000001_1_627 | -
ATP:Sedoheptulose 7-phosphate 1-phosphotransferase | ATP + Sedoheptulose7-phosphate → H+ + ADP + Sedoheptulose 1,7-bisphosphate | cytosol | 2.7.1.11 | QLTS01000001_1_627 | -
ATP:D-tagatose-6-phosphate 1-phosphotransferase | ATP + D-Tagatose 6-phosphate → H+ + ADP + D-Tagatose 1,6-biphosphate | cytosol | 2.7.1.11 | QLTS01000001_1_627 | -
3-Phospho-D-erythronate hydro-lyase | 3-Phospho-D-erythronate ⇌ H2O + Phosphoenol-4-deoxy-3-tetrulosonate | cytosol | 4.2.1.11 | QLTS01000004_1_9 | -
diphosphate:beta-D-fructose-6-phosphate 1-phosphotransferase | PPi + 6-O-phosphonato-beta-D-fructofuranose → Phosphate + H+ + 1,6-di-O-phosphonato-beta-D-fructofuranose | cytosol | 2.7.1.90 | QLTS01000001_1_627 | -
ATP:D-fructose-6-phosphate 1-phosphotransferase | ATP + 6-O-phosphonato-beta-D-fructofuranose → H+ + ADP + 1,6-di-O-phosphonato-beta-D-fructofuranose | cytosol | 2.7.1.11 | QLTS01000001_1_627 | -

Genes: QLTS01000001_1_366, QLTS01000004_1_9, QLTS01000001_1_627, QLTS01000004_1_7, QLTS01000010_1_41, QLTS01000004_1_6, QLTS01000011_1_8, QLTS01000004_1_8

Subsystem: glycolysis IV (plant cytosol)